A KEGG organism pathway
Organism: Rhodospirillum rubrum F11 (Prokaryotes > Bacteria > Alphaproteobacteria > Rhodospirillum) (part 3 of 8)
Projected from a reference pathway through KEGG orthologs, so not all of it need apply to this organism.

[Reaction sequence 29]
Step 1: Pantothenate <=> D-4'-Phosphopantothenate. ATP + Pantothenate <=> ADP + D-4'-Phosphopantothenate (R03018, EC 2.7.1.33). Catalysed by type III pantothenate kinase: F11_08105.
Step 2: D-4'-Phosphopantothenate <=> (R)-4'-Phosphopantothenoyl-L-cysteine. CTP + D-4'-Phosphopantothenate + L-Cysteine <=> CMP + Diphosphate + (R)-4'-Phosphopantothenoyl-L-cysteine (R04231, EC 6.3.2.5). Catalysed by phosphopantothenoylcysteine decarboxylase / phosphopantothenate---cysteine ligase: F11_19415.
Step 3: (R)-4'-Phosphopantothenoyl-L-cysteine <=> Pantetheine 4'-phosphate. (R)-4'-Phosphopantothenoyl-L-cysteine <=> Pantetheine 4'-phosphate + CO2 (R03269, EC 4.1.1.36). Catalysed by phosphopantothenoylcysteine decarboxylase / phosphopantothenate---cysteine ligase: F11_19415.
Step 4: Pantetheine 4'-phosphate <=> Dephospho-CoA. ATP + Pantetheine 4'-phosphate <=> Diphosphate + Dephospho-CoA (R03035, EC 2.7.7.3). Catalysed by pantetheine-phosphate adenylyltransferase: coaD (F11_08975).
Step 5: Dephospho-CoA <=> CoA. ATP + Dephospho-CoA <=> ADP + CoA (R00130, EC 2.7.1.24). Catalysed by dephospho-CoA kinase: F11_18485.

[Reaction sequence 30]
Step 1: GTP <=> (8S)-3',8-Cyclo-7,8-dihydroguanosine 5'-triphosphate. GTP + S-Adenosyl-L-methionine + Reduced acceptor <=> (8S)-3',8-Cyclo-7,8-dihydroguanosine 5'-triphosphate + 5'-Deoxyadenosine + L-Methionine + Acceptor (R09394, EC 4.1.99.22). Catalysed by GTP 3',8-cyclase: F11_01640, F11_02660, F11_06665.
Step 2: (8S)-3',8-Cyclo-7,8-dihydroguanosine 5'-triphosphate <=> Precursor Z. (8S)-3',8-Cyclo-7,8-dihydroguanosine 5'-triphosphate + H2O <=> Precursor Z + Diphosphate (R11372, EC 4.6.1.17). Catalysed by cyclic pyranopterin monophosphate synthase: F11_14430.
Step 3: Precursor Z <=> Molybdopterin. Precursor Z + 2 Thiocarboxy-[sulfur-carrier protein] <=> Molybdopterin + 2 Sulfur-carrier protein (R09395, EC 2.8.1.12). Catalysed by molybdopterin synthase catalytic subunit: F11_14440.
Step 4: Molybdopterin <=> Adenylated molybdopterin. ATP + Molybdopterin <=> Diphosphate + Adenylated molybdopterin (R09726, EC 2.7.7.75). Catalysed by molybdopterin adenylyltransferase: F11_01355.
Step 5: Adenylated molybdopterin <=> Molybdoenzyme molybdenum cofactor. Adenylated molybdopterin + Molybdate <=> Molybdoenzyme molybdenum cofactor + AMP + H2O (R09735, EC 2.10.1.1). Catalysed by molybdopterin molybdotransferase: F11_11435.

[Reaction sequence 31]
Step 1: IMP <=> N6-(1,2-Dicarboxyethyl)-AMP. GTP + IMP + L-Aspartate <=> GDP + Orthophosphate + N6-(1,2-Dicarboxyethyl)-AMP (R01135, EC 6.3.4.4). Catalysed by adenylosuccinate synthase: F11_05695, F11_10095.
Step 2: N6-(1,2-Dicarboxyethyl)-AMP <=> AMP. N6-(1,2-Dicarboxyethyl)-AMP <=> Fumarate + AMP (R01083, EC 4.3.2.2). Catalysed by adenylosuccinate lyase: F11_03675, F11_10090.
Step 3: AMP <=> ADP. ATP + AMP <=> 2 ADP (R00127, EC 2.7.4.3). Catalysed by adenylate kinase: F11_13700.
Step 4: ADP <=> ATP. ATP + NDP <=> ADP + Nucleoside triphosphate (R00331, EC 2.7.4.6). Catalysed by nucleoside-diphosphate kinase: ndk.

[Reaction sequence 32]
Step 1: Glycine + Lipoylprotein <=> [Protein]-S8-aminomethyldihydrolipoyllysine + CO2 (R03425, EC 1.4.4.2). Catalysed by glycine cleavage system P protein (glycine dehydrogenase) subunit 1: F11_15620; glycine cleavage system P protein (glycine dehydrogenase) subunit 2: F11_15615.
Step 2: [Protein]-S8-aminomethyldihydrolipoyllysine + Tetrahydrofolate <=> Dihydrolipoylprotein + 5,10-Methylenetetrahydrofolate + Ammonia (R04125, EC 2.1.2.10). Catalysed by glycine cleavage system T protein (aminomethyltransferase): F11_15630.
Step 3: Dihydrolipoylprotein <=> Lipoylprotein. Dihydrolipoylprotein + NAD+ <=> Lipoylprotein + NADH + H+ (R03815, EC 1.8.1.4). Catalysed by dihydrolipoyl dehydrogenase: F11_06290, F11_09650.
Step 4: From the substrate of step 2: Glycine + Tetrahydrofolate <=> Ammonia + 5,10-Methylenetetrahydrofolate. Glycine + Tetrahydrofolate + NAD+ <=> 5,10-Methylenetetrahydrofolate + Ammonia + CO2 + NADH + H+ (R01221, EC 1.4.1.27). Catalysed by glycine cleavage system P protein (glycine dehydrogenase) subunit 1: F11_15620; glycine cleavage system P protein (glycine dehydrogenase) subunit 2: F11_15615; dihydrolipoyl dehydrogenase: F11_06290, F11_09650; glycine cleavage system T protein (aminomethyltransferase): F11_15630; glycine cleavage system H protein: F11_15625.

[Reaction sequence 33]
Step 1: 3-Methyl-2-oxobutanoic acid + Acetyl-CoA <=> alpha-Isopropylmalate. alpha-Isopropylmalate + CoA <=> Acetyl-CoA + 3-Methyl-2-oxobutanoic acid + H2O (R01213, EC 2.3.3.13). Catalysed by 2-isopropylmalate synthase: F11_03560, F11_07550, F11_09910.
Step 2: alpha-Isopropylmalate => (2R,3S)-3-Isopropylmalate. alpha-Isopropylmalate <=> 2-Isopropylmaleate + H2O (R03968, EC 4.2.1.33). Catalysed by 3-isopropylmalate/(R)-2-methylmalate dehydratase large subunit: F11_06160; 3-isopropylmalate/(R)-2-methylmalate dehydratase small subunit: leuD (F11_06165). Then: (2R,3S)-3-Isopropylmalate <=> 2-Isopropylmaleate + H2O (R04001, EC 4.2.1.33). Catalysed by 3-isopropylmalate/(R)-2-methylmalate dehydratase large subunit: F11_06160; 3-isopropylmalate/(R)-2-methylmalate dehydratase small subunit: leuD.
Step 3: (2R,3S)-3-Isopropylmalate <=> 4-Methyl-2-oxopentanoate. (2R,3S)-3-Isopropylmalate + NAD+ <=> (2S)-2-Isopropyl-3-oxosuccinate + NADH + H+ (R04426, EC 1.1.1.85). Catalysed by 3-isopropylmalate dehydrogenase: F11_06170. Then: 4-Methyl-2-oxopentanoate + CO2 <=> (2S)-2-Isopropyl-3-oxosuccinate (R01652). Non-enzymatic.

[Reaction sequence 34 (genes listed for only part of it)]
Step 1: Acetyl-CoA <=> Malonyl-CoA. ATP + Acetyl-CoA + HCO3- <=> ADP + Orthophosphate + Malonyl-CoA (R00742, EC 6.4.1.2). Catalysed by acetyl-CoA carboxylase, biotin carboxylase subunit: F11_12510; acetyl-CoA carboxylase carboxyl transferase subunit alpha: F11_01095; acetyl-CoA carboxylase carboxyl transferase subunit beta: F11_17575; acetyl-CoA carboxylase biotin carboxyl carrier protein: F11_12505.
Step 2: Malonyl-CoA <=> Malonyl-[acyl-carrier protein]. Malonyl-CoA + Acyl-carrier protein <=> CoA + Malonyl-[acyl-carrier protein] (R01626, EC 2.3.1.39). Catalysed by [acyl-carrier-protein] S-malonyltransferase: F11_02125.
Step 3: From the substrate of step 1: Acetyl-CoA <=> Acetyl-[acyl-carrier protein]. Reaction R01624. No gene is listed for this step.
Step 4: Acetyl-[acyl-carrier protein] + Malonyl-[acyl-carrier protein] <=> Acetoacetyl-[acp]. Reaction R04355 (F11_02140), as in step 1 of reaction sequence 1.
Alternative to steps 3-4: Acetyl-CoA + Malonyl-[acyl-carrier protein] <=> Acetoacetyl-[acp]. Acetyl-CoA + Malonyl-[acyl-carrier protein] <=> Acetoacetyl-[acp] + CoA + CO2 (R10707, EC 2.3.1.180). Catalysed by 3-oxoacyl-[acyl-carrier-protein] synthase III: F11_08590.

[Reaction sequence 35]
Step 1: Pyruvate + Thiamin diphosphate => 2-(alpha-Hydroxyethyl)thiamine diphosphate. Pyruvate + Thiamin diphosphate <=> 2-(alpha-Hydroxyethyl)thiamine diphosphate + CO2 (R00014, EC 1.2.4.1, 2.2.1.6). Catalysed by pyruvate dehydrogenase E1 component subunit alpha: F11_09665; pyruvate dehydrogenase E1 component subunit beta: F11_09660; acetolactate synthase I/II/III large subunit: F11_01435, F11_02400; acetolactate synthase I/III small subunit: F11_02405.
Step 2: 2-(alpha-Hydroxyethyl)thiamine diphosphate + Enzyme N6-(lipoyl)lysine <=> [Dihydrolipoyllysine-residue acetyltransferase] S-acetyldihydrolipoyllysine + Thiamin diphosphate (R03270, EC 1.2.4.1). Catalysed by pyruvate dehydrogenase E1 component subunit alpha: F11_09665; pyruvate dehydrogenase E1 component subunit beta: F11_09660.
Step 3: [Dihydrolipoyllysine-residue acetyltransferase] S-acetyldihydrolipoyllysine => Acetyl-CoA + Enzyme N6-(dihydrolipoyl)lysine. Acetyl-CoA + Enzyme N6-(dihydrolipoyl)lysine <=> CoA + [Dihydrolipoyllysine-residue acetyltransferase] S-acetyldihydrolipoyllysine (R02569, EC 2.3.1.12). Catalysed by pyruvate dehydrogenase E2 component (dihydrolipoyllysine-residue acetyltransferase): F11_09655.
Alternative to steps 1-3: Pyruvate <=> Acetyl-CoA. Pyruvate + CoA + NAD+ <=> Acetyl-CoA + CO2 + NADH + H+ (R00209, EC 1.2.1.104). Catalysed by pyruvate dehydrogenase E1 component subunit alpha: F11_09665; pyruvate dehydrogenase E1 component subunit beta: F11_09660; dihydrolipoyl dehydrogenase: F11_06290, F11_09650; pyruvate dehydrogenase E2 component (dihydrolipoyllysine-residue acetyltransferase): F11_09655. Alternatively: 2 Reduced ferredoxin + Acetyl-CoA + CO2 + 2 H+ <=> 2 Oxidized ferredoxin + Pyruvate + CoA (R01196, EC 1.2.7.1, 1.2.7.11). Catalysed by 2-oxoglutarate/2-oxoacid ferredoxin oxidoreductase subunit alpha: F11_13975; 2-oxoglutarate/2-oxoacid ferredoxin oxidoreductase subunit beta: F11_13980; pyruvate-ferredoxin/flavodoxin oxidoreductase: F11_12325. Alternatively: Pyruvate + CoA + Oxidized flavodoxin <=> Acetyl-CoA + CO2 + Reduced flavodoxin (R10866, EC 1.2.8.1). Catalysed by pyruvate-ferredoxin/flavodoxin oxidoreductase: F11_12325.
Step 4: Enzyme N6-(dihydrolipoyl)lysine <=> Enzyme N6-(lipoyl)lysine. Reaction R07618 (F11_06290, F11_09650), as in step 6 of reaction sequence 2.

[Reaction sequence 36]
Step 1: Octanoyl-[acp] <=> [Lipoyl-carrier protein E2]-N6-octanoyl-L-lysine. Octanoyl-[acp] + Lipoyl-carrier protein E2 <=> [Lipoyl-carrier protein E2]-N6-octanoyl-L-lysine + Acyl-carrier protein (R12427, EC 2.3.1.181). Catalysed by lipoyl(octanoyl) transferase: F11_10255.
Step 2: [Lipoyl-carrier protein E2]-N6-octanoyl-L-lysine <=> Enzyme N6-(dihydrolipoyl)lysine. [Lipoyl-carrier protein E2]-N6-octanoyl-L-lysine + [Fe-S] cluster scaffold protein carrying a [4Fe-4S]2+ cluster + 2 S-Adenosyl-L-methionine + 2 Reduced [2Fe-2S] ferredoxin + 8 H+ <=> Enzyme N6-(dihydrolipoyl)lysine + [Fe-S] cluster scaffold protein + 2 Hydrogen sulfide + 4 Fe2+ + 2 L-Methionine + 2 5'-Deoxyadenosine + 2 Oxidized [2Fe-2S] ferredoxin (R12423, EC 2.8.1.8). Catalysed by lipoyl synthase: F11_09645.
Step 3: From the substrate of step 1: Octanoyl-[acp] <=> [Glycine cleavage system H]-N6-octanoyl-L-lysine. Octanoyl-[acp] + Glycine cleavage system H <=> [Glycine cleavage system H]-N6-octanoyl-L-lysine + Acyl-carrier protein (R12428, EC 2.3.1.181). Catalysed by lipoyl(octanoyl) transferase: F11_10255.
Step 4: [Glycine cleavage system H]-N6-octanoyl-L-lysine <=> Dihydrolipoylprotein. [Glycine cleavage system H]-N6-octanoyl-L-lysine + [Fe-S] cluster scaffold protein carrying a [4Fe-4S]2+ cluster + 2 S-Adenosyl-L-methionine + 2 Reduced [2Fe-2S] ferredoxin + 8 H+ <=> Dihydrolipoylprotein + [Fe-S] cluster scaffold protein + 2 Hydrogen sulfide + 4 Fe2+ + 2 L-Methionine + 2 5'-Deoxyadenosine + 2 Oxidized [2Fe-2S] ferredoxin (R12424, EC 2.8.1.8). Catalysed by lipoyl synthase: F11_09645.

[Reaction sequence 37]
Step 1: 3-Phospho-D-glycerate <=> 3-Phosphonooxypyruvate. 3-Phospho-D-glycerate + NAD+ <=> 3-Phosphonooxypyruvate + NADH + H+ (R01513, EC 1.1.1.95). Catalysed by D-3-phosphoglycerate dehydrogenase / 2-oxoglutarate reductase: F11_12620.
Step 2: 3-Phosphonooxypyruvate <=> O-Phospho-L-serine. O-Phospho-L-serine + 2-Oxoglutarate <=> 3-Phosphonooxypyruvate + L-Glutamate (R04173, EC 2.6.1.52). Catalysed by phosphoserine aminotransferase: F11_05685.
Step 3: O-Phospho-L-serine <=> L-Serine. O-Phospho-L-serine + H2O <=> L-Serine + Orthophosphate (R00582, EC 3.1.3.3). Catalysed by phosphoserine phosphatase: F11_02390.

[Reaction sequence 38]
Step 1: L-Glutamate <=> L-Glutamyl 5-phosphate. ATP + L-Glutamate <=> ADP + L-Glutamyl 5-phosphate (R00239, EC 2.7.2.11). Catalysed by glutamate 5-kinase: F11_06410.
Step 2: L-Glutamyl 5-phosphate <=> L-Glutamate 5-semialdehyde. L-Glutamate 5-semialdehyde + Orthophosphate + NADP+ <=> L-Glutamyl 5-phosphate + NADPH + H+ (R03313, EC 1.2.1.41). Catalysed by glutamate-5-semialdehyde dehydrogenase: F11_06405.
Step 3: L-Glutamate 5-semialdehyde <=> (S)-1-Pyrroline-5-carboxylate. L-Glutamate 5-semialdehyde <=> (S)-1-Pyrroline-5-carboxylate + H2O (R03314). Non-enzymatic.
Step 4: (S)-1-Pyrroline-5-carboxylate <=> L-Proline. L-Proline + NADP+ <=> (S)-1-Pyrroline-5-carboxylate + NADPH + H+ (R01251, EC 1.5.1.2). Catalysed by pyrroline-5-carboxylate reductase: F11_16810.

[Reaction sequence 39]
Step 1: Propanoyl-CoA <=> (S)-Methylmalonyl-CoA. ATP + Propanoyl-CoA + HCO3- <=> ADP + Orthophosphate + (S)-Methylmalonyl-CoA (R01859, EC 6.4.1.3). Catalysed by propionyl-CoA carboxylase alpha subunit: F11_00265; propionyl-CoA carboxylase beta subunit: F11_00270.
Step 2: (S)-Methylmalonyl-CoA <=> (R)-Methylmalonyl-CoA. (R)-Methylmalonyl-CoA <=> (S)-Methylmalonyl-CoA (R02765, EC 5.1.99.1). Catalysed by methylmalonyl-CoA/ethylmalonyl-CoA epimerase: F11_08115.
Step 3: (R)-Methylmalonyl-CoA <=> Succinyl-CoA (R00833, EC 5.4.99.2). Catalysed by methylmalonyl-CoA mutase: F11_12735, F11_12740.

[Reaction sequence 40]
Step 1: alpha-D-Glucose <=> alpha-D-Glucose 6-phosphate. Reaction R01786 (F11_12770), as in step 1 of reaction sequence 7.
Step 2: alpha-D-Glucose 6-phosphate <=> D-Glucose 1-phosphate. D-Glucose 1-phosphate <=> alpha-D-Glucose 6-phosphate (R00959, EC 5.4.2.2). Catalysed by phosphoglucomutase: F11_10875.
Step 3: D-Glucose 1-phosphate <=> UDP-glucose. UTP + D-Glucose 1-phosphate <=> Diphosphate + UDP-glucose (R00289, EC 2.7.7.9). Catalysed by UTP--glucose-1-phosphate uridylyltransferase: F11_10885.

[Reaction sequence 41]
Step 1: Phosphatidate <=> CDP-diacylglycerol. CTP + Phosphatidate <=> Diphosphate + CDP-diacylglycerol (R01799, EC 2.7.7.41). Catalysed by phosphatidate cytidylyltransferase: F11_08210.
Step 2: CDP-diacylglycerol <=> Phosphatidylserine. CDP-diacylglycerol + L-Serine <=> CMP + Phosphatidylserine (R01800, EC 2.7.8.8). Catalysed by CDP-diacylglycerol---serine O-phosphatidyltransferase: F11_18345.
Step 3: Phosphatidylserine <=> Phosphatidylethanolamine. Phosphatidylserine <=> Phosphatidylethanolamine + CO2 (R02055, EC 4.1.1.65). Catalysed by phosphatidylserine decarboxylase: F11_18350.

[Reaction sequence 42]
Step 1: L-Serine <=> O-Acetyl-L-serine. L-Serine + Acetyl-CoA <=> O-Acetyl-L-serine + CoA (R00586, EC 2.3.1.30). Catalysed by serine O-acetyltransferase: F11_04065, F11_10435.
Step 2: O-Acetyl-L-serine + Hydrogen sulfide <=> L-Cysteine. O-Acetyl-L-serine + Hydrogen sulfide <=> L-Cysteine + Acetate (R00897, EC 2.5.1.47). Catalysed by cysteine synthase: F11_08335, F11_19405.

[Reaction sequence 43]
Step 1: L-Serine + L-Homocysteine <=> L-Cystathionine. L-Serine + L-Homocysteine <=> L-Cystathionine + H2O (R01290, EC 4.2.1.22). Catalysed by cystathionine beta-synthase: F11_04035.
Step 2: L-Cystathionine <=> L-Cysteine. L-Cystathionine + H2O <=> L-Cysteine + Ammonia + 2-Oxobutanoate (R01001, EC 4.4.1.1). Catalysed by cystathionine gamma-lyase: F11_04030.

[Reaction sequence 44]
Step 1: L-Glutamate <=> gamma-L-Glutamyl-L-cysteine. ATP + L-Glutamate + L-Cysteine <=> ADP + Orthophosphate + gamma-L-Glutamyl-L-cysteine (R00894, EC 6.3.2.2). Catalysed by glutamate---cysteine ligase: F11_02920; glutamate---cysteine ligase / carboxylate-amine ligase: F11_12650.
Step 2: gamma-L-Glutamyl-L-cysteine <=> Glutathione. ATP + gamma-L-Glutamyl-L-cysteine + Glycine <=> ADP + Orthophosphate + Glutathione (R00497, EC 6.3.2.3). Catalysed by glutathione synthase: F11_18875.

[Reaction sequence 45]
Step 1: Acetyl-CoA <=> Acetyl phosphate. Acetyl-CoA + Orthophosphate <=> CoA + Acetyl phosphate (R00230, EC 2.3.1.8). Catalysed by phosphate acetyltransferase: F11_07585; phosphate acetyltransferase: F11_07120, F11_15350; putative phosphotransacetylase: F11_04690.
Step 2: Acetyl phosphate <=> Acetate. ATP + Acetate <=> ADP + Acetyl phosphate (R00315, EC 2.7.2.1). Catalysed by acetate kinase: F11_04745, F11_07580.

[Reaction sequence 46]
Step 1: (S)-Malate <=> Pyruvate + CO2. (S)-Malate + NADP+ <=> Pyruvate + CO2 + NADPH + H+ (R00216, EC 1.1.1.40). Catalysed by malate dehydrogenase (oxaloacetate-decarboxylating)(NADP+): F11_18135.
Step 2: Pyruvate <=> Phosphoenolpyruvate. ATP + Pyruvate + Orthophosphate <=> AMP + Phosphoenolpyruvate + Diphosphate (R00206, EC 2.7.9.1). Catalysed by pyruvate, orthophosphate dikinase: F11_15150.

[Reaction sequence 47]
Step 1: L-Proline <=> (S)-1-Pyrroline-5-carboxylate. L-Proline + Quinone <=> (S)-1-Pyrroline-5-carboxylate + Hydroquinone (R01253, EC 1.5.5.2). Catalysed by RHH-type transcriptional regulator, proline utilization regulon repressor / proline dehydrogenase / delta 1-pyrroline-5-carboxylate dehydrogenase: F11_03360.
Step 2: (S)-1-Pyrroline-5-carboxylate <=> L-Glutamate 5-semialdehyde. L-Glutamate 5-semialdehyde <=> (S)-1-Pyrroline-5-carboxylate + H2O (R03314). Non-enzymatic.
Step 3: L-Glutamate 5-semialdehyde <=> L-Glutamate. L-Glutamate 5-semialdehyde + NADP+ + H2O <=> L-Glutamate + NADPH + H+ (R13148, EC 1.2.1.88). Catalysed by RHH-type transcriptional regulator, proline utilization regulon repressor / proline dehydrogenase / delta 1-pyrroline-5-carboxylate dehydrogenase: F11_03360.

[Reaction sequence 48]
Step 1: GDP-mannose <=> GDP-4-dehydro-6-deoxy-D-mannose. GDP-mannose <=> GDP-4-dehydro-6-deoxy-D-mannose + H2O (R00888, EC 4.2.1.47). Catalysed by GDPmannose 4,6-dehydratase: F11_01280.
Step 2: GDP-4-dehydro-6-deoxy-D-mannose <=> GDP-L-fucose. GDP-L-fucose + NADP+ <=> GDP-4-dehydro-6-deoxy-D-mannose + NADPH + H+ (R05692, EC 1.1.1.271). Catalysed by GDP-L-fucose synthase: F11_01285.

[Reaction sequence 49]
Step 1: UDP-glucose <=> UDP-glucuronate. UDP-glucose + H2O + 2 NAD+ <=> UDP-glucuronate + 2 NADH + 2 H+ (R00286, EC 1.1.1.22). Catalysed by UDPglucose 6-dehydrogenase: F11_10880.
Step 2: UDP-glucuronate <=> UDP-D-galacturonate (R01385, EC 5.1.3.6). Catalysed by UDP-glucuronate 4-epimerase: F11_18305.

[Reaction sequence 50 (genes listed for only part of it)]
Step 1: Palmitoyl-CoA <=> trans-Hexadec-2-enoyl-CoA. Reaction R01279. No gene is listed for this step.
Step 2: trans-Hexadec-2-enoyl-CoA <=> (S)-3-Hydroxyhexadecanoyl-CoA. (S)-3-Hydroxyhexadecanoyl-CoA <=> trans-Hexadec-2-enoyl-CoA + H2O (R04738, EC 4.2.1.17). Catalysed by enoyl-CoA hydratase: F11_19440.
Step 3: (S)-3-Hydroxyhexadecanoyl-CoA <=> 3-Oxopalmitoyl-CoA. (S)-3-Hydroxyhexadecanoyl-CoA + NAD+ <=> 3-Oxopalmitoyl-CoA + NADH + H+ (R04737, EC 1.1.1.35). Catalysed by 3-hydroxyacyl-CoA dehydrogenase: F11_06770.
Step 4: 3-Oxopalmitoyl-CoA <=> Tetradecanoyl-CoA + Acetyl-CoA. Tetradecanoyl-CoA + Acetyl-CoA <=> CoA + 3-Oxopalmitoyl-CoA (R03991, EC 2.3.1.16). Catalysed by acetyl-CoA acyltransferase: F11_06775.
Step 5: Tetradecanoyl-CoA <=> trans-Tetradec-2-enoyl-CoA. Reaction R03990. No gene is listed for this step.
Step 6: trans-Tetradec-2-enoyl-CoA <=> (S)-3-Hydroxytetradecanoyl-CoA. (S)-3-Hydroxytetradecanoyl-CoA <=> trans-Tetradec-2-enoyl-CoA + H2O (R04740, EC 4.2.1.17). Catalysed by enoyl-CoA hydratase: F11_19440.
Step 7: (S)-3-Hydroxytetradecanoyl-CoA <=> 3-Oxotetradecanoyl-CoA. (S)-3-Hydroxytetradecanoyl-CoA + NAD+ <=> 3-Oxotetradecanoyl-CoA + NADH (R04739, EC 1.1.1.35). Catalysed by 3-hydroxyacyl-CoA dehydrogenase: F11_06770.
Step 8: 3-Oxotetradecanoyl-CoA <=> Lauroyl-CoA + Acetyl-CoA. Lauroyl-CoA + Acetyl-CoA <=> CoA + 3-Oxotetradecanoyl-CoA (R03858, EC 2.3.1.16). Catalysed by acetyl-CoA acyltransferase: F11_06775.
Step 9: Lauroyl-CoA <=> 2-trans-Dodecenoyl-CoA. Reaction R03857. No gene is listed for this step.
Step 10: 2-trans-Dodecenoyl-CoA <=> (S)-3-Hydroxydodecanoyl-CoA. (S)-3-Hydroxydodecanoyl-CoA <=> 2-trans-Dodecenoyl-CoA + H2O (R04170, EC 4.2.1.17). Catalysed by enoyl-CoA hydratase: F11_19440.
Step 11: (S)-3-Hydroxydodecanoyl-CoA <=> 3-Oxododecanoyl-CoA. (S)-3-Hydroxydodecanoyl-CoA + NAD+ <=> 3-Oxododecanoyl-CoA + NADH + H+ (R04741, EC 1.1.1.35). Catalysed by 3-hydroxyacyl-CoA dehydrogenase: F11_06770.
Step 12: 3-Oxododecanoyl-CoA <=> Decanoyl-CoA + Acetyl-CoA. Decanoyl-CoA + Acetyl-CoA <=> CoA + 3-Oxododecanoyl-CoA (R04742, EC 2.3.1.16). Catalysed by acetyl-CoA acyltransferase: F11_06775.
Step 13: Decanoyl-CoA <=> trans-Dec-2-enoyl-CoA. Reaction R04754. No gene is listed for this step.
Step 14: trans-Dec-2-enoyl-CoA <=> (S)-Hydroxydecanoyl-CoA. (S)-Hydroxydecanoyl-CoA <=> trans-Dec-2-enoyl-CoA + H2O (R04744, EC 4.2.1.17). Catalysed by enoyl-CoA hydratase: F11_19440.
Step 15: (S)-Hydroxydecanoyl-CoA <=> 3-Oxodecanoyl-CoA. (S)-Hydroxydecanoyl-CoA + NAD+ <=> 3-Oxodecanoyl-CoA + NADH + H+ (R04743, EC 1.1.1.35). Catalysed by 3-hydroxyacyl-CoA dehydrogenase: F11_06770.
Step 16: 3-Oxodecanoyl-CoA <=> Octanoyl-CoA + Acetyl-CoA. Octanoyl-CoA + Acetyl-CoA <=> CoA + 3-Oxodecanoyl-CoA (R03778, EC 2.3.1.16). Catalysed by acetyl-CoA acyltransferase: F11_06775.
Step 17: Octanoyl-CoA <=> trans-Oct-2-enoyl-CoA. Reaction R03777. No gene is listed for this step.
Step 18: trans-Oct-2-enoyl-CoA <=> (S)-3-Hydroxyoctanoyl-CoA. (S)-3-Hydroxyoctanoyl-CoA <=> trans-Oct-2-enoyl-CoA + H2O (R04746, EC 4.2.1.17). Catalysed by enoyl-CoA hydratase: F11_19440.
Step 19: (S)-3-Hydroxyoctanoyl-CoA <=> 3-Oxooctanoyl-CoA. (S)-3-Hydroxyoctanoyl-CoA + NAD+ <=> 3-Oxooctanoyl-CoA + NADH + H+ (R04745, EC 1.1.1.35). Catalysed by 3-hydroxyacyl-CoA dehydrogenase: F11_06770.
Step 20: 3-Oxooctanoyl-CoA <=> Hexanoyl-CoA + Acetyl-CoA. Hexanoyl-CoA + Acetyl-CoA <=> CoA + 3-Oxooctanoyl-CoA (R04747, EC 2.3.1.16). Catalysed by acetyl-CoA acyltransferase: F11_06775.
Step 21: Hexanoyl-CoA <=> trans-Hex-2-enoyl-CoA. Reaction R04751. No gene is listed for this step.
Step 22: trans-Hex-2-enoyl-CoA <=> (S)-Hydroxyhexanoyl-CoA. (S)-Hydroxyhexanoyl-CoA <=> trans-Hex-2-enoyl-CoA + H2O (R04749, EC 4.2.1.17). Catalysed by enoyl-CoA hydratase: F11_19440.
Step 23: (S)-Hydroxyhexanoyl-CoA <=> 3-Oxohexanoyl-CoA. (S)-Hydroxyhexanoyl-CoA + NAD+ <=> 3-Oxohexanoyl-CoA + NADH + H+ (R04748, EC 1.1.1.35). Catalysed by 3-hydroxyacyl-CoA dehydrogenase: F11_06770.
Step 24: 3-Oxohexanoyl-CoA <=> Butanoyl-CoA + Acetyl-CoA. Acetyl-CoA + Butanoyl-CoA <=> CoA + 3-Oxohexanoyl-CoA (R01177, EC 2.3.1.16, 2.3.1.9). Catalysed by acetyl-CoA C-acetyltransferase: F11_01385, F11_07130, F11_07590, F11_10000, F11_17360; acetyl-CoA acyltransferase: F11_06775.
Step 25: Butanoyl-CoA <=> Crotonoyl-CoA. Reaction R01175. No gene is listed for this step.
Step 26: Crotonoyl-CoA <=> (S)-3-Hydroxybutanoyl-CoA. (S)-3-Hydroxybutanoyl-CoA <=> Crotonoyl-CoA + H2O (R03026, EC 4.2.1.17). Catalysed by enoyl-CoA hydratase: F11_19440.
Step 27: (S)-3-Hydroxybutanoyl-CoA <=> Acetoacetyl-CoA. (S)-3-Hydroxybutanoyl-CoA + NAD+ <=> Acetoacetyl-CoA + NADH + H+ (R01975, EC 1.1.1.35). Catalysed by 3-hydroxyacyl-CoA dehydrogenase: F11_06770.
Step 28: Acetoacetyl-CoA <=> Acetyl-CoA. 2 Acetyl-CoA <=> CoA + Acetoacetyl-CoA (R00238, EC 2.3.1.16, 2.3.1.9). Catalysed by acetyl-CoA C-acetyltransferase: F11_01385, F11_07130, F11_07590, F11_10000, F11_17360; acetyl-CoA acyltransferase: F11_06775.

[Reaction sequence 51 (genes listed for only part of it)]
Step 1: Acetyl-CoA <=> Acetoacetyl-CoA. Reaction R00238 (F11_01385, F11_07130, F11_07590, F11_10000, F11_17360, F11_06775), as in step 28 of reaction sequence 50.
Step 2: Acetoacetyl-CoA <=> (R)-3-Hydroxybutanoyl-CoA. (R)-3-Hydroxybutanoyl-CoA + NADP+ <=> Acetoacetyl-CoA + NADPH + H+ (R01977, EC 1.1.1.36). Catalysed by acetoacetyl-CoA reductase: F11_01380.
Step 3: (R)-3-Hydroxybutanoyl-CoA <=> Crotonoyl-CoA. (R)-3-Hydroxybutanoyl-CoA <=> Crotonoyl-CoA + H2O (R03027, EC 4.2.1.55). Catalysed by 3-hydroxybutyryl-CoA dehydratase: F11_15185.
Step 4: Crotonoyl-CoA <=> (2S)-Ethylmalonyl-CoA. (2S)-Ethylmalonyl-CoA + NADP+ <=> Crotonoyl-CoA + CO2 + NADPH + H+ (R09291, EC 1.3.1.85). Catalysed by crotonyl-CoA carboxylase/reductase: F11_15690.
Step 5: (2S)-Ethylmalonyl-CoA <=> (2R)-Ethylmalonyl-CoA (R09979, EC 5.1.99.1). Catalysed by methylmalonyl-CoA/ethylmalonyl-CoA epimerase: F11_08115.
Step 6: (2R)-Ethylmalonyl-CoA <=> (2S)-Methylsuccinyl-CoA (R09292, EC 5.4.99.63). Catalysed by ethylmalonyl-CoA mutase: F11_15685.
Step 7: (2S)-Methylsuccinyl-CoA <=> 2-Methylfumaryl-CoA. (2S)-Methylsuccinyl-CoA + Electron-transferring flavoprotein <=> 2-Methylfumaryl-CoA + Reduced electron-transferring flavoprotein (R09293, EC 1.3.8.12). Catalysed by (2S)-methylsuccinyl-CoA dehydrogenase: F11_15695.
Step 8: 2-Methylfumaryl-CoA <=> L-erythro-3-Methylmalyl-CoA. L-erythro-3-Methylmalyl-CoA <=> 2-Methylfumaryl-CoA + H2O (R05076, EC 4.2.1.148). Catalysed by 2-methylfumaryl-CoA hydratase: F11_06220.
Step 9: L-erythro-3-Methylmalyl-CoA <=> Propanoyl-CoA + Glyoxylate. Propanoyl-CoA + Glyoxylate <=> L-erythro-3-Methylmalyl-CoA (R00934, EC 4.1.3.24). Catalysed by malyl-CoA/(S)-citramalyl-CoA lyase: F11_01090.
Step 10: Glyoxylate <=> L-Malyl-CoA. L-Malyl-CoA <=> Acetyl-CoA + Glyoxylate (R00473, EC 4.1.3.24). Catalysed by malyl-CoA/(S)-citramalyl-CoA lyase: F11_01090.
Step 11: L-Malyl-CoA <=> (S)-Malate. Reaction R10612. No gene is listed for this step.
Step 12: From the product of step 9: Propanoyl-CoA <=> (S)-Methylmalonyl-CoA. Reaction R01859 (F11_00265, F11_00270), as in step 1 of reaction sequence 39.
Step 13: (S)-Methylmalonyl-CoA <=> (R)-Methylmalonyl-CoA. Reaction R02765 (F11_08115), as in step 2 of reaction sequence 39.
Step 14: (R)-Methylmalonyl-CoA <=> Succinyl-CoA. Reaction R00833 (F11_12735, F11_12740), as in step 3 of reaction sequence 39.

[Reaction sequence 52 (genes listed for only part of it)]
Step 1: Acetyl-CoA <=> Malonyl-CoA. Reaction R00742 (F11_12510, F11_01095, F11_17575, F11_12505), as in step 1 of reaction sequence 34.
Step 2: Malonyl-CoA <=> 3-Oxopropanoate. Reaction R00740. No gene is listed for this step.
Step 3: 3-Oxopropanoate <=> 3-Hydroxypropanoate. Reaction R09289. No gene is listed for this step.
Step 4: 3-Hydroxypropanoate <=> 3-Hydroxypropionyl-CoA. Reaction R09286. No gene is listed for this step.
Step 5: 3-Hydroxypropionyl-CoA <=> Propenoyl-CoA. 3-Hydroxypropionyl-CoA <=> Propenoyl-CoA + H2O (R03045, EC 4.2.1.17). Catalysed by enoyl-CoA hydratase: F11_19440.
Step 6: Propenoyl-CoA <=> Propanoyl-CoA. Propanoyl-CoA + NADP+ <=> Propenoyl-CoA + NADPH + H+ (R00919, EC 1.3.1.-). Catalysed by acrylyl-CoA reductase (NADPH): F11_15175.
Step 7: Propanoyl-CoA <=> (S)-Methylmalonyl-CoA. Reaction R01859 (F11_00265, F11_00270), as in step 1 of reaction sequence 39.
Step 8: (S)-Methylmalonyl-CoA <=> (R)-Methylmalonyl-CoA. Reaction R02765 (F11_08115), as in step 2 of reaction sequence 39.
Step 9: (R)-Methylmalonyl-CoA <=> Succinyl-CoA. Reaction R00833 (F11_12735, F11_12740), as in step 3 of reaction sequence 39.
Step 10: Succinyl-CoA <=> Succinate. Reaction R00406. No gene is listed for this step.
Step 11: Succinate <=> Fumarate. Reaction R02164 (sdhA, sdhB, F11_06225, F11_06230), as in step 8 of reaction sequence 2.
Step 12: Fumarate <=> (S)-Malate. Reaction R01082 (F11_11355, fumC), as in step 9 of reaction sequence 2.
Step 13: (S)-Malate <=> L-Malyl-CoA. Reaction R00406. No gene is listed for this step.
Step 14: L-Malyl-CoA <=> Acetyl-CoA + Glyoxylate. Reaction R00473 (F11_01090), as in step 10 of reaction sequence 51.
Step 15: From the product of step 6: Propanoyl-CoA <=> L-erythro-3-Methylmalyl-CoA. Reaction R00934 (F11_01090), as in step 9 of reaction sequence 51.
Step 16: L-erythro-3-Methylmalyl-CoA <=> 2-Methylfumaryl-CoA. Reaction R05076 (F11_06220), as in step 8 of reaction sequence 51.
Step 17: 2-Methylfumaryl-CoA <=> 3-Methylfumaryl-CoA. Reaction R09283. No gene is listed for this step.
Step 18: 3-Methylfumaryl-CoA <=> (3S)-Citramalyl-CoA. Reaction R09282. No gene is listed for this step.
Step 19: (3S)-Citramalyl-CoA <=> Acetyl-CoA + Pyruvate (R00237, EC 4.1.3.25). Catalysed by malyl-CoA/(S)-citramalyl-CoA lyase: F11_01090.

[Reaction sequence 53]
Step 1: GTP <=> Formamidopyrimidine nucleoside triphosphate. GTP + H2O <=> Formamidopyrimidine nucleoside triphosphate (R00428, EC 3.5.4.16). Catalysed by GTP cyclohydrolase IA: folE (F11_01370), F11_09420.
Step 2: Formamidopyrimidine nucleoside triphosphate <=> 2,5-Diaminopyrimidine nucleoside triphosphate. Formamidopyrimidine nucleoside triphosphate + H2O <=> 2,5-Diaminopyrimidine nucleoside triphosphate + Formate (R05046, EC 3.5.4.16). Catalysed by GTP cyclohydrolase IA: folE, F11_09420.
Step 3: 2,5-Diaminopyrimidine nucleoside triphosphate <=> 2,5-Diamino-6-(5'-triphosphoryl-3',4'-trihydroxy-2'-oxopentyl)-amino-4-oxopyrimidine (R05048, EC 3.5.4.16). Catalysed by GTP cyclohydrolase IA: folE, F11_09420.
Step 4: 2,5-Diamino-6-(5'-triphosphoryl-3',4'-trihydroxy-2'-oxopentyl)-amino-4-oxopyrimidine <=> 7,8-Dihydroneopterin 3'-triphosphate. 7,8-Dihydroneopterin 3'-triphosphate + H2O <=> 2,5-Diamino-6-(5'-triphosphoryl-3',4'-trihydroxy-2'-oxopentyl)-amino-4-oxopyrimidine (R04639, EC 3.5.4.16). Catalysed by GTP cyclohydrolase IA: folE, F11_09420.
Step 5: 7,8-Dihydroneopterin 3'-triphosphate <=> Dihydroneopterin phosphate. 7,8-Dihydroneopterin 3'-triphosphate + H2O <=> Dihydroneopterin phosphate + Diphosphate (R04638, EC 3.6.1.67). Catalysed by dihydroneopterin triphosphate diphosphatase: F11_02335.

Name of this pathway: Metabolic pathways - Rhodospirillum rubrum F11
KEGG pathway rrf01100
